Lactobacillus brevis strain 100D8 (Tjmoutinho/Lactobacillus): Glycolysis / Gluconeogenesis
Organism: Levilactobacillus brevis
21 reactions and 29 genes.
The model file names no subsystems; reactions are grouped by the subsystem or pathway that their identifiers have in BiGG, VMH, KEGG or MetaCyc, so a group may be only a fragment of its pathway.

reaction | equation | compartment | EC | gene rule | PMID
rxn00519_c: ITP:oxaloacetate carboxy-lyase (adding ITP; phosphoenolpyruvate-forming) | Oxaloacetate + ITP ⇌ CO2 + Phosphoenolpyruvate + IDP | cytosol | 4.1.1.32 | 1580__SBML_DOTySBML_DOT__peg_._1841 | -
rxn00148_c: ATP:pyruvate 2-O-phosphotransferase | ATP + Pyruvate ⇌ ADP + Phosphoenolpyruvate + H+ | cytosol | 2.7.1.40 | 1580__SBML_DOTySBML_DOT__peg_._2051 | -
rxn00459_c: 2-phospho-D-glycerate hydro-lyase (phosphoenolpyruvate-forming) | 2-Phospho-D-glycerate ⇌ H2O + Phosphoenolpyruvate | cytosol | 4.2.1.11 | 1580__SBML_DOTySBML_DOT__peg_._1509 | -
rxn03482_c: Salicin 6-phosphate glucohydrolase | H2O + Salicin-6P → beta-D-Glucose 6-phosphate + Saligenin | cytosol | 3.2.1.86 | 1580__SBML_DOTySBML_DOT__peg_._1313 or 1580__SBML_DOTySBML_DOT__peg_._1313 | -
rxn02380_c: beta-D-Glucose 6-phosphate ketol-isomerase | beta-D-Glucose 6-phosphate ⇌ D-fructose-6-phosphate | cytosol | 5.3.1.9 | 1580__SBML_DOTySBML_DOT__peg_._1573 | -
rxn01169_c: ATP:beta-D-glucose 6-phosphotransferase | ATP + beta-D-Glucose ⇌ ADP + H+ + beta-D-Glucose 6-phosphate | cytosol | 2.7.1.1, 2.7.1.2 | 1580__SBML_DOTySBML_DOT__peg_._1812 | -
rxn01977_c: alpha-D-Glucose 6-phosphate ketol-isomerase | D-glucose-6-phosphate ⇌ beta-D-Glucose 6-phosphate | cytosol | 5.1.3.15, 5.3.1.9 | 1580__SBML_DOTySBML_DOT__peg_._1573 | -
rxn00781_c: D-Glyceraldehyde-3-phosphate:NAD+ oxidoreductase(phosphorylating) | NAD + Phosphate + Glyceraldehyde3-phosphate ⇌ NADH + H+ + 1,3-Bisphospho-D-glycerate | cytosol | 1.2.1.12, 1.2.1.59 | 1580__SBML_DOTySBML_DOT__peg_._1506 | -
rxn01100_c: ATP:3-phospho-D-glycerate 1-phosphotransferase | ATP + 3-Phosphoglycerate ⇌ ADP + 1,3-Bisphospho-D-glycerate | cytosol | 2.7.2.3 | 1580__SBML_DOTySBML_DOT__peg_._1507 | -
rxn00305_c: GTP:oxaloacetate carboxy-lyase (adding GTP;phosphoenolpyruvate-forming) | Oxaloacetate + GTP → CO2 + GDP + Phosphoenolpyruvate | cytosol | 4.1.1.32 | 1580__SBML_DOTySBML_DOT__peg_._1841 | -
rxn00499_c: (S)-Lactate:NAD+ oxidoreductase | NAD + L-Lactate ⇌ NADH + Pyruvate + H+ | cytosol | 1.1.1.27 | (1580__SBML_DOTySBML_DOT__peg_._1373 or 1580__SBML_DOTySBML_DOT__peg_._2182) or (1580__SBML_DOTySBML_DOT__peg_._1373 or 1580__SBML_DOTySBML_DOT__peg_._2182) | -
rxn00011_c: pyruvate:thiamin diphosphate acetaldehydetransferase (decarboxylating) | Pyruvate + TPP + H+ → CO2 + 2-Hydroxyethyl-ThPP | cytosol | 1.2.4.1, 2.2.1.6, 4.1.1.1 | 1580__SBML_DOTySBML_DOT__peg_._1339 or (1580__SBML_DOTySBML_DOT__peg_._2185 and 1580__SBML_DOTySBML_DOT__peg_._2186) | -
rxn02342_c: 2-(alpha-Hydroxyethyl)thiamine diphosphate:lipoamide | Lipoamide + 2-Hydroxyethyl-ThPP ⇌ TPP + S-Acetyldihydrolipoamide | cytosol | 1.2.4.1 | 1580__SBML_DOTySBML_DOT__peg_._2185 and 1580__SBML_DOTySBML_DOT__peg_._2186 | -
rxn01871_c: acetyl-CoA:enzyme N6-(dihydrolipoyl)lysine S-acetyltransferase | Acetyl-CoA + Dihydrolipoamide ⇌ CoA + S-Acetyldihydrolipoamide | cytosol | 2.3.1.12 | 1580__SBML_DOTySBML_DOT__peg_._2184 | -
rxn00747_c: D-glyceraldehyde-3-phosphate aldose-ketose-isomerase | Glyceraldehyde3-phosphate ⇌ Glycerone-phosphate | cytosol | 5.3.1.1 | 1580__SBML_DOTySBML_DOT__peg_._1508 | -
rxn00705_c: D-Glucose-1-phosphate:D-glucose-1-phosphate 6-phosphotransferase | 2 H+ + 2 Glucose-1-phosphate ⇌ D-Glucose + alpha-D-glucose-1,6-biphosphate | cytosol | 2.7.1.41 | 1580__SBML_DOTySBML_DOT__peg_._1177 or 1580__SBML_DOTySBML_DOT__peg_._1289 or 1580__SBML_DOTySBML_DOT__peg_._968 | -
rxn01171_c: D-glucose 1-epimerase | D-Glucose ⇌ beta-D-Glucose | cytosol | 5.1.3.3 | 1580__SBML_DOTySBML_DOT__peg_._1213 or 1580__SBML_DOTySBML_DOT__peg_._412 | -
rxn03481_c: Arbutin 6-phosphate glucohydrolase | H2O + Arbutin-6P → Quinol + beta-D-Glucose 6-phosphate | cytosol | 3.2.1.86 | 1580__SBML_DOTySBML_DOT__peg_._1313 or 1580__SBML_DOTySBML_DOT__peg_._1313 | -
rxn01106_c: 2-Phospho-D-glycerate 2,3-phosphomutase | 2-Phospho-D-glycerate ⇌ 3-Phosphoglycerate | cytosol | 5.4.2.1, 5.4.2.11, 5.4.2.12 | 1580__SBML_DOTySBML_DOT__peg_._1419 or 1580__SBML_DOTySBML_DOT__peg_._553 | -
rxn00543_c: Ethanol:NAD+ oxidoreductase | NAD + Ethanol ⇌ NADH + H+ + Acetaldehyde | cytosol | 1.1.1.1, 1.1.1.71 | (1580__SBML_DOTySBML_DOT__peg_._1100 or 1580__SBML_DOTySBML_DOT__peg_._1790 or 1580__SBML_DOTySBML_DOT__peg_._1938 or 1580__SBML_DOTySBML_DOT__peg_._957) or (1580__SBML_DOTySBML_DOT__peg_._1100 or 1580__SBML_DOTySBML_DOT__peg_._1790 or 1580__SBML_DOTySBML_DOT__peg_._1938 or 1580__SBML_DOTySBML_DOT__peg_._957) | -
rxn00704_c: alpha-D-Glucose 1-phosphate 1,6-phosphomutase | Glucose-1-phosphate ⇌ D-glucose-6-phosphate | cytosol | 5.4.2.2, 5.4.2.5 | 1580__SBML_DOTySBML_DOT__peg_._411 or (1580__SBML_DOTySBML_DOT__peg_._37 or 1580__SBML_DOTySBML_DOT__peg_._427) | -

Genes: 1580__SBML_DOTySBML_DOT__peg_._2185, 1580__SBML_DOTySBML_DOT__peg_._2186, 1580__SBML_DOTySBML_DOT__peg_._1841, 1580__SBML_DOTySBML_DOT__peg_._2051, 1580__SBML_DOTySBML_DOT__peg_._1313, 1580__SBML_DOTySBML_DOT__peg_._1506, 1580__SBML_DOTySBML_DOT__peg_._1573, 1580__SBML_DOTySBML_DOT__peg_._1373, 1580__SBML_DOTySBML_DOT__peg_._2182, 1580__SBML_DOTySBML_DOT__peg_._1508, 1580__SBML_DOTySBML_DOT__peg_._2184, 1580__SBML_DOTySBML_DOT__peg_._1812, 1580__SBML_DOTySBML_DOT__peg_._1177, 1580__SBML_DOTySBML_DOT__peg_._1289, 1580__SBML_DOTySBML_DOT__peg_._968, 1580__SBML_DOTySBML_DOT__peg_._1507, 1580__SBML_DOTySBML_DOT__peg_._1419, 1580__SBML_DOTySBML_DOT__peg_._553, 1580__SBML_DOTySBML_DOT__peg_._1100, 1580__SBML_DOTySBML_DOT__peg_._1790, 1580__SBML_DOTySBML_DOT__peg_._1938, 1580__SBML_DOTySBML_DOT__peg_._957, 1580__SBML_DOTySBML_DOT__peg_._1339, 1580__SBML_DOTySBML_DOT__peg_._1509, 1580__SBML_DOTySBML_DOT__peg_._411, 1580__SBML_DOTySBML_DOT__peg_._37, 1580__SBML_DOTySBML_DOT__peg_._427, 1580__SBML_DOTySBML_DOT__peg_._1213, 1580__SBML_DOTySBML_DOT__peg_._412